Fatty Acid Metabolism in an organism or community that the file does not name
Subsystem of SRR9274568.asm1 (Gibbons-Lab/2021_microbiome_course_data), a genome-scale metabolic model of an organism or community that the file does not name. It holds 19 reactions and 10 genes.
The model file names no subsystems; reactions are grouped by the subsystem or pathway that their identifiers have in BiGG, VMH, KEGG or MetaCyc, so a group may be only a fragment of its pathway.

- 2 trans 4 cis decadienoyl CoA + H+ + NADPH → Trans-Dec-2-enoyl-CoA + NADP+ in the cytosol. 2 4 dienoyl CoA reductase, encoded by k141_31_40.
- H2O + Linoleic coenzyme A → CoA + H+ + Linoleic acid (all cis C18:2) n-6 in the cytosol. Linoleoyl-CoA hydrolase (18:2(9Z,12Z)) (EC 3.1.2.2), encoded by k141_25_429. Rhea 40143, 40144; KEGG R08177; MetaNetX MNXR99136.
- ATP + CoA + Tetradecenoate (n-C14:1) → AMP + Diphosphate + Tetradecenoyl-CoA (n-C14:1CoA) in the cytosol. Fatty acid  CoA ligase  tetradecenoate (EC 6.2.1.3), encoded by k141_12_114 or k141_15_16 or k141_23_35 or k141_23_40. MetaNetX MNXR99148.
- FAD + Tetradecenoyl-CoA (n-C14:1CoA) ⇌ FADH2 + Trans cis tetradeca 2 7 dienoyl CoA in the cytosol. Acyl CoA dehydrogenase  cis tetradec 7 enoyl CoA, no gene assigned.
- H2O + Vaccenyl coenzyme A → CoA + H+ + Vaccenic acid in the cytosol. Palmitoyl Coenzyme A Hydrolase, encoded by k141_25_429.
- H+ + Malonyl CoA → Acetyl-CoA + CO2 in the cytosol. Malonyl-CoA Decarboxylase cytoplasmic (EC 4.1.1.9), encoded by k141_25_270 and k141_25_271. Rhea 18781, 18782; KEGG R00233; MetaNetX MNXR101412.
- Acetyl-CoA + 8 H+ + 3 Malonyl CoA + 6 NADPH → 3 CO2 + 4 CoA + 2 H2O + 6 NADP+ + Octanoate (n-C8:0) in the cytosol. Fatty acid synthase  n C80   lumped reaction (EC 2.3.1.85), encoded by k141_25_272 or (k141_22_12 and k141_25_272). MetaNetX MNXR99416.
- 3 H+ + Malonyl CoA + 2 NADPH + Octanoate (n-C8:0) → CO2 + CoA + Decanoate (n-C10:0) + H2O + 2 NADP+ in the cytosol. Fatty acid synthase  n C100 (EC 2.3.1.85), encoded by k141_25_272 or (k141_22_12 and k141_25_272). MetaNetX MNXR99382.
- Decanoate (n-C10:0) + 3 H+ + Malonyl CoA + 2 NADPH → CO2 + CoA + Dodecanoate (n-C12:0) + H2O + 2 NADP+ in the cytosol. Fatty acid synthase  n C120 (EC 2.3.1.85), encoded by k141_25_272 or (k141_22_12 and k141_25_272). MetaNetX MNXR99386.
- Dodecanoate (n-C12:0) + 3 H+ + Malonyl CoA + 2 NADPH → CO2 + CoA + H2O + 2 NADP+ + Tetradecanoate (n-C14:0) in the cytosol. Fatty acid synthase  n C140 (EC 2.3.1.85), encoded by k141_25_272 or (k141_22_12 and k141_25_272). MetaNetX MNXR99390.
- 3 H+ + Malonyl CoA + 2 NADPH + Tetradecanoate (n-C14:0) → CO2 + CoA + H2O + Hexadecanoate (n-C16:0) + 2 NADP+ in the cytosol. Fatty acid synthase  n C160 (EC 2.3.1.85), encoded by k141_25_272 or (k141_22_12 and k141_25_272). MetaNetX MNXR99396.
- 3 H+ + Hexadecanoate (n-C16:0) + Malonyl CoA + 2 NADPH → CO2 + CoA + H2O + 2 NADP+ + Octadecanoate (n-C18:0) in the cytosol. Fatty acid synthase  n C180 (EC 2.3.1.85), encoded by k141_25_272 or (k141_22_12 and k141_25_272). MetaNetX MNXR99402.
- ATP + 9 CoA + 8 FAD + 8 H2O + 8 NAD+ + Octadecanoate (n-C18:0) → 9 Acetyl-CoA + AMP + 8 FADH2 + 8 H+ + 8 NADH + Diphosphate in the cytosol. Fatty acid oxidation (octadecanoate), no gene assigned. MetaNetX MNXR99259.
- 4 H+ + Hexadecanoate (n-C16:0) + Malonyl CoA + 3 NADPH + O2 → CO2 + CoA + 3 H2O + 3 NADP+ + Octadecenoate (n-C18:1) in the cytosol. Fatty acid synthase  n C181, encoded by k141_22_12 and k141_25_272. MetaNetX MNXR99406.
- 4 H+ + Malonyl CoA + 3 NADPH + O2 + Tetradecanoate (n-C14:0) → CO2 + CoA + 3 H2O + Hexadecenoate (n-C16:1) + 3 NADP+ in the cytosol. Fatty acid synthase  n C161, encoded by k141_22_12 and k141_25_272. MetaNetX MNXR99400.
- ATP + 8 CoA + 6 FAD + 7 H2O + Hexadecenoate (n-C16:1) + 7 NAD+ → 8 Acetyl-CoA + AMP + 6 FADH2 + 7 H+ + 7 NADH + Diphosphate in the cytosol. FAO11, no gene assigned. MetaNetX MNXR99247.
- ATP + CoA + Dodecanoate (n-C12:0) → AMP + Dodecanoyl-CoA (n-C12:0CoA) + Diphosphate in the cytosol. Long-Chain-Fatty-Acid Coenzyme A Ligase, encoded by k141_12_114 or k141_15_16 or k141_23_35.
- H2O + Heptanoyl-COA → CoA + H+ + Heptanoate in the cytosol. Fatty acid CoA thioesterase  heptanoate, encoded by k141_25_429.
- ATP + CoA + Heptanoate → AMP + Heptanoyl-COA + Diphosphate in the cytosol. Acyl-CoA synthetase (7:0), encoded by k141_15_16 or k141_23_40.